Lysine biosynthesis in Collinsella aerofaciens ATCC 25986
Subsystem of . (ModelSEED/MicrobiomeNotebooks), a genome-scale metabolic model of Collinsella aerofaciens ATCC 25986. It holds 16 reactions and 9 genes.
The model file names no subsystems; reactions are grouped by the subsystem or pathway that their identifiers have in BiGG, VMH, KEGG or MetaCyc, so a group may be only a fragment of its pathway.

1. N-Succinyl-LL-2,6-diaminoheptanedioate amidohydrolase (rxn01973_c0), EC 3.5.1.18
   H2O + N-Succinyl-L-2,6-diaminopimelate <-> Succinate + LL-2,6-Diaminopimelate  (cytosol)
   Genes: PAEINE_08520

2. N6-Acetyl-LL-2,6-diaminoheptanedioate amidohydrolase (rxn01972_c0), EC 3.5.1.47
   H2O + N-acetyl-LL-2,6-diaminopimelate <-> Acetate + LL-2,6-Diaminopimelate  (cytosol)
   Genes: PAEINE_04870

3. LL-2,6-diaminoheptanedioate:2-oxoglutarate aminotransferase (rxn07441_c0), EC 2.6.1.83
   2-Oxoglutarate + LL-2,6-Diaminopimelate -> H2O + L-Glutamate + H+ + tetrahydrodipicolinate  (cytosol)
   Genes: PAEINE_04835

4. Acetyl-L,L-diaminopimelate aminotransferase (rxn03086_c0), EC 2.6.1.-
   L-Glutamate + L-2-Acetamido-6-oxopimelate -> 2-Oxoglutarate + N-acetyl-LL-2,6-diaminopimelate  (cytosol)

5. acetyl-CoA:2-oxoglutarate C-acetyltransferase (thioester-hydrolysing, carboxymethyl forming) (rxn00202_c0), EC 2.3.3.14, 4.1.3.21
   H2O + Acetyl-CoA + 2-Oxoglutarate -> CoA + H+ + Homocitrate  (cytosol)

6. 2-Hydroxybutane-1,2,4-tricarboxylate hydro-lyase (rxn02466_c0), EC 4.2.1.114
   Homocitrate -> H2O + cis-Homoaconitate  (cytosol)

7. Acetyl-CoA:L-2,3,4,5-tetrahydrodipicolinate N2-acetyltransferase (rxn03030_c0), EC 2.3.1.89
   H2O + Acetyl-CoA + tetrahydrodipicolinate -> CoA + L-2-Acetamido-6-oxopimelate  (cytosol)
   Genes: PAEINE_04855

8. 2,3,4,5-Tetrahydrodipicolinate:NADP+ oxidoreductase (rxn02929_c0), EC 1.3.1.26
   NADP + tetrahydrodipicolinate <-> NADPH + H+ + Dihydrodipicolinate  (cytosol)
   Genes: PAEINE_04860

9. 2,3,4,5-tetrahydrodipicolinate:NADP+ 4-oxidoreductase (rxn39452_c0)
   H2O + NADP + tetrahydrodipicolinate <-> NADPH + H+ + (2S,4S)-4-Hydroxy-2,3,4,5-tetrahydrodipicolinate  (cytosol)
   Genes: PAEINE_04860

10. 2,3,4,5-tetrahydrodipicolinate:NAD+ 4-oxidoreductase (rxn39451_c0), EC 1.17.1.8
   H2O + NAD + tetrahydrodipicolinate <-> NADH + H+ + (2S,4S)-4-Hydroxy-2,3,4,5-tetrahydrodipicolinate  (cytosol)
   Genes: PAEINE_04860

11. LL-2,6-Diaminoheptanedioate 2-epimerase (rxn01974_c0), EC 5.1.1.7
   LL-2,6-Diaminopimelate -> meso-2,6-Diaminopimelate  (cytosol)

12. UDP-N-acetylmuramoyl-L-alanyl-D-glutamate:(L)-meso-2,6-diaminoheptanedioate gamma-ligase (ADP-forming) (rxn02011_c0), EC 6.3.2.13
   ATP + meso-2,6-Diaminopimelate + UDP-N-acetylmuramoyl-L-alanyl-D-glutamate -> ADP + Phosphate + H+ + UDP-N-acetylmuramoyl-L-alanyl-D-gamma-glutamyl-meso-2-6-diaminopimelate  (cytosol)
   Genes: PAEINE_09925

13. UDP-N-acetylmuramoyl-L-alanyl-D-glutamyl-meso-2,6-diaminoheptanedioate:D-alanyl-D-alanine ligase(ADP-forming) (rxn03164_c0), EC 6.3.2.10, 6.3.2.15
   ATP + Ala-Ala + UDP-N-acetylmuramoyl-L-alanyl-D-gamma-glutamyl-meso-2-6-diaminopimelate -> ADP + Phosphate + H+ + UDP-N-acetylmuramoyl-L-alanyl-D-glutamyl-6-carboxy-L-lysyl-D-alanyl- D-alanine  (cytosol)
   Genes: PAEINE_05145

14. meso-2,6-diaminoheptanedioate carboxy-lyase (L-lysine-forming) (rxn00313_c0), EC 4.1.1.20
   H+ + meso-2,6-Diaminopimelate -> CO2 + L-Lysine  (cytosol)
   Genes: PAEINE_04865

15. L-aspartate-4-semialdehyde hydro-lyase [adding pyruvate and cyclizing; (2S,4S)-4-hydroxy-2,3,4,5-tetrahydrodipicolinate-forming] (rxn40037_c0), EC 4.3.3.7
   Pyruvate + L-Aspartate4-semialdehyde -> H2O + H+ + (2S,4S)-4-Hydroxy-2,3,4,5-tetrahydrodipicolinate  (cytosol)
   Genes: PAEINE_04865 and PAEINE_04355

16. rxn03012 (rxn03012_c0), EC 3.5.99.-
   L-2-Amino-6-oxopimelate -> H2O + H+ + tetrahydrodipicolinate  (cytosol)

Genes: PAEINE_04855, PAEINE_04870, PAEINE_09925, PAEINE_04865, PAEINE_04835, PAEINE_05145, PAEINE_04860, PAEINE_08520, PAEINE_04355